SRR9274793.asm1 (Gibbons-Lab/2021_microbiome_course_data): Cofactor and Prosthetic Group Biosynthesis
Organism: an organism or community that the file does not name
103 reactions and 70 genes.
The model file names no subsystems; reactions are grouped by the subsystem or pathway that their identifiers have in BiGG, VMH, KEGG or MetaCyc, so a group may be only a fragment of its pathway.

1. 4-amino-4-deoxychorismate synthase, EC 2.6.1.85
   Chorismate + L-Glutamine => 4-amino-4-deoxychorismate + L-Glutamate  (cytosol)
   Genes: k141_156_9 or k141_219_26 or (k141_156_9 and k141_219_26)
   Rhea 11672, 11673; KEGG R01716; MetaNetX MNXR95440

2. 4-aminobenzoate synthase, EC 4.1.3.38
   4-amino-4-deoxychorismate => 4-Aminobenzoate + H+ + Pyruvate  (cytosol)
   Genes: k141_219_26
   Rhea 16201, 16202; KEGG R05553; MetaNetX MNXR95436

3. Dihydropteroate synthase, EC 2.5.1.15
   4-Aminobenzoate + 6-hydroxymethyl-dihydropterin pyrophosphate => Dihydropteroate + Diphosphate  (cytosol)
   Genes: k141_71_13
   Rhea 19949, 19950; KEGG R03067; MetaNetX MNXR140085

4. Dihydrofolate synthase, EC 6.3.2.12, 6.3.2.17
   ATP + Dihydropteroate + L-Glutamate => ADP + 7,8-Dihydrofolate + H+ + Phosphate  (cytosol)
   Genes: k141_118_75
   Rhea 23584, 23585; KEGG R02237; MetaNetX MNXR140043

5. Dihydrofolate reductase, EC 1.5.1.3
   7,8-Dihydrofolate + H+ + NADPH <=> NADP+ + 5,6,7,8-Tetrahydrofolate  (cytosol)
   Genes: k141_51_8 or k141_51_9 or k141_71_13
   Rhea 15009, 15010; KEGG R00939; MetaNetX MNXR97401

6. 1-deoxy-D-xylulose 5-phosphate synthase, EC 2.2.1.7
   Glyceraldehyde 3-phosphate + H+ + Pyruvate => CO2 + 1-deoxy-D-xylulose 5-phosphate  (cytosol)
   Genes: k141_90_49
   Rhea 12605, 12606; KEGG R05636; MetaNetX MNXR97831

7. 1-deoxy-D-xylulose reductoisomerase, EC 1.1.1.267
   1-deoxy-D-xylulose 5-phosphate + H+ + NADPH => 2-C-methyl-D-erythritol 4-phosphate + NADP+  (cytosol)
   Genes: k141_101_34
   Rhea 13717, 13718; KEGG R05688; MetaNetX MNXR97830

8. 2-C-methyl-D-erythritol 4-phosphate cytidylyltransferase, EC 2.7.7.60
   2-C-methyl-D-erythritol 4-phosphate + CTP + H+ => 4-(cytidine 5'-diphospho)-2-C-methyl-D-erythritol + Diphosphate  (cytosol)
   Genes: k141_98_157
   Rhea 13429, 13430; KEGG R05633; MetaNetX MNXR96807

9. 4-(cytidine 5'-diphospho)-2-C-methyl-D-erythritol kinase, EC 2.7.1.148
   4-(cytidine 5'-diphospho)-2-C-methyl-D-erythritol + ATP => 2-phospho-4-(cytidine 5'-diphospho)-2-C-methyl-D-erythritol + ADP + H+  (cytosol)
   Genes: k141_26_47
   Rhea 18437, 18438; KEGG R05634; MetaNetX MNXR96558

10. 2-C-methyl-D-erythritol 2,4-cyclodiphosphate synthase, EC 4.6.1.12
   2-phospho-4-(cytidine 5'-diphospho)-2-C-methyl-D-erythritol => 2-C-methyl-D-erythritol 2,4-cyclodiphosphate + CMP  (cytosol)
   Genes: k141_112_42
   Rhea 23864, 23865; KEGG R05637; MetaNetX MNXR101424

11. 2C-methyl-D-erythritol 2,4 cyclodiphosphate dehydratase
   2-C-methyl-D-erythritol 2,4-cyclodiphosphate + NADH => 1-hydroxy-2-methyl-2-(E)-butenyl 4-diphosphate + H2O + NAD+  (cytosol)
   Genes: k141_101_33
   MetaNetX MNXR101448

12. 1-hydroxy-2-methyl-2-(E)-butenyl 4-diphosphate reductase (dmpp), EC 1.17.1.2
   1-hydroxy-2-methyl-2-(E)-butenyl 4-diphosphate + H+ + NADH => Dimethylallyl diphosphate + H2O + NAD+  (cytosol)
   Genes: k141_112_47 or k141_118_67
   MetaNetX MNXR97524

13. Dimethylallyltranstransferase, EC 2.5.1.1
   Dimethylallyl diphosphate + Isopentenyl diphosphate => Geranyl diphosphate + Diphosphate  (cytosol)
   Genes: k141_59_2
   Rhea 22408, 22409; KEGG R01658; MetaNetX MNXR97512

14. Geranyltranstransferase, EC 2.5.1.10
   Geranyl diphosphate + Isopentenyl diphosphate => Farnesyl diphosphate + Diphosphate  (cytosol)
   Genes: k141_101_30 or k141_59_2
   Rhea 19361, 19362; KEGG R02003; MetaNetX MNXR99634

15. Octaprenyl pyrophosphate synthase, EC 2.5.1.90
   Farnesyl diphosphate + 5 Isopentenyl diphosphate => All-trans-Octaprenyl diphosphate + 5 Diphosphate  (cytosol)
   Genes: k141_59_2
   Rhea 27798, 27799; KEGG R09248; MetaNetX MNXR102153

16. 1,4-dihydroxy-2-naphthoate octaprenyltransferase
   1,4-Dihydroxy-2-naphthoate + All-trans-Octaprenyl diphosphate => 2-Demethylmenaquinone 8 + CO2 + H+ + Diphosphate  (cytosol)
   Genes: k141_51_20
   MetaNetX MNXR97406

17. S-adenosylmethione:2-demethylmenaquinone methyltransferase
   2-Demethylmenaquinone 8 + S-Adenosyl-L-methionine => S-Adenosyl-L-homocysteine + H+ + Menaquinone 8  (cytosol)
   MetaNetX MNXR95823

18. L-aspartate oxidase
   L-Aspartate + Menaquinone 8 => H+ + Iminoaspartate + Menaquinol 8  (cytosol)
   Genes: k141_118_52
   Rhea 29191, 29192; MetaNetX MNXR96092

19. Quinolinate synthase, EC 2.5.1.72
   Dihydroxyacetone phosphate + Iminoaspartate => 2 H2O + Phosphate + Quinolinate  (cytosol)
   Genes: k141_118_53
   Rhea 25888, 25889; KEGG R04292; MetaNetX MNXR103400

20. Nicotinate-nucleotide diphosphorylase (carboxylating), EC 2.4.2.19
   2 H+ + 5-Phospho-alpha-D-ribose 1-diphosphate + Quinolinate => CO2 + Nicotinate D-ribonucleotide + Diphosphate  (cytosol)
   Genes: k141_118_51
   Rhea 12733, 12734; KEGG R03348; MetaNetX MNXR101980

21. 1,4-dihydroxy-2-naphthoate octaprenyltransferase, EC 2.5.1.74
   1,4-Dihydroxy-2-naphthoate + H+ + All-trans-Octaprenyl diphosphate => 2-Demethylmenaquinol 8 + CO2 + Diphosphate  (cytosol)
   Genes: k141_51_20
   Rhea 30099, 30100; MetaNetX MNXR97408

22. Hydroxybenzoate octaprenyltransferase, EC 2.5.1.39
   4-Hydroxybenzoate + All-trans-Octaprenyl diphosphate => 3-Octaprenyl-4-hydroxybenzoate + Diphosphate  (cytosol)
   Rhea 27782, 27783; KEGG R05615; MetaNetX MNXR100566

23. Octaprenyl-hydroxybenzoate decarboxylase, EC 4.1.1.98
   3-Octaprenyl-4-hydroxybenzoate + H+ => 2-Octaprenylphenol + CO2  (cytosol)
   Rhea 27778, 27779; KEGG R04986; MetaNetX MNXR102201

24. 2-Octaprenylphenol hydroxylase
   2-Octaprenylphenol + 0.5 O2 => 2-Octaprenyl-6-hydroxyphenol  (cytosol)
   Genes: k141_98_41
   MetaNetX MNXR102203

25. Undecaprenyl diphosphate synthase, EC 2.5.1.31
   Farnesyl diphosphate + 8 Isopentenyl diphosphate + H+ => 8 Diphosphate + Undecaprenyl diphosphate  (cytosol)
   Genes: k141_101_30
   MetaNetX MNXR105043

26. 1-hydroxy-2-methyl-2-(E)-butenyl 4-diphosphate reductase (ipdp), EC 1.17.1.2
   1-hydroxy-2-methyl-2-(E)-butenyl 4-diphosphate + H+ + NADH => H2O + Isopentenyl diphosphate + NAD+  (cytosol)
   Genes: k141_112_47 or k141_118_67
   MetaNetX MNXR100874

27. Thiazole phosphate synthesis
   ATP + L-Cysteine + 1-deoxy-D-xylulose 5-phosphate + L-Tyrosine => 4-Hydroxy-benzyl alcohol + 4-Methyl-5-(2-phosphoethyl)-thiazole + L-Alanine + AMP + CO2 + H2O + H+ + Diphosphate  (cytosol)
   Genes: k141_118_50 or k141_60_32 or k141_60_33 or (k141_118_50 and k141_60_32) or (k141_118_50 and k141_60_33) or (k141_60_32 and k141_60_33) or (k141_118_50 and k141_60_32 and k141_60_33)
   MetaNetX MNXR104858

28. Thiamine-phosphate diphosphorylase, EC 2.5.1.3
   2-Methyl-4-amino-5-hydroxymethylpyrimidine diphosphate + 4-Methyl-5-(2-phosphoethyl)-thiazole + H+ => Diphosphate + Thiamin monophosphate  (cytosol)
   Genes: k141_101_16 or k141_101_18
   Rhea 22328, 22329; KEGG R03223; MetaNetX MNXR104908

29. Thiamine-phosphate kinase, EC 2.7.4.16
   ATP + Thiamin monophosphate => ADP + Thiamine diphosphate  (cytosol)
   Rhea 15913, 15914; KEGG R00617; MetaNetX MNXR104907

30. Thiamin pyrophosphatase, EC 3.6.1.-, 3.6.1.15
   H2O + Thiamine diphosphate => H+ + Phosphate + Thiamin monophosphate  (cytosol)
   Genes: k141_31_19
   Rhea 27998, 27999; KEGG R00615; MetaNetX MNXR104756

31. Alanine transaminase
   L-Alanine + Pyridoxal 5'-phosphate => Pyridoxamine 5'-phosphate + Pyruvate  (cytosol)
   Genes: k141_112_8
   Rhea 30023, 30024; MetaNetX MNXR95699

32. Hypothetical enyme, EC 3.1.3.74
   H2O + Pyridoxamine 5'-phosphate => Phosphate + Pyridoxamine  (cytosol)
   Rhea 25135, 25136; KEGG R02494; MetaNetX MNXR100763

33. Pyridoxamine kinase, EC 2.7.1.35
   ATP + Pyridoxamine => ADP + H+ + Pyridoxamine 5'-phosphate  (cytosol)
   Genes: k141_206_34
   Rhea 25104, 25105; KEGG R02493; MetaNetX MNXR103357

34. Glutamyl-tRNA synthetase, EC 6.1.1.17, 6.1.1.24
   ATP + L-Glutamate + TRNA (Glu) => AMP + L-Glutamyl-tRNA(Glu) + Diphosphate  (cytosol)
   Genes: k141_133_5
   KEGG R05578; MetaNetX MNXR100295

35. Glutamyl-tRNA reductase, EC 1.2.1.70
   L-Glutamyl-tRNA(Glu) + H+ + NADPH => L-Glutamate 1-semialdehyde + NADP+ + TRNA (Glu)  (cytosol)
   KEGG R04109; MetaNetX MNXR100294

36. Glutamate-1-semialdehyde aminotransferase, EC 5.4.3.8
   L-Glutamate 1-semialdehyde <=> 5-Amino-4-oxopentanoate  (cytosol)
   Genes: k141_219_57
   Rhea 14265, 14266; KEGG R02272; MetaNetX MNXR99850

37. Porphobilinogen synthase, EC 4.2.1.24
   2 5-Amino-4-oxopentanoate => 2 H2O + H+ + Porphobilinogen  (cytosol)
   Rhea 24064, 24065; KEGG R00036; MetaNetX MNXR103095

38. Pyridoxal 5-phosphate synthase, EC 4.3.3.6
   Glyceraldehyde 3-phosphate + L-Glutamine + D-Ribulose 5-phosphate <=> L-Glutamate + 3 H2O + H+ + Phosphate + Pyridoxal 5'-phosphate  (cytosol)
   Genes: k141_36_3 or (k141_36_3 and k141_36_4)
   KEGG R07456; MetaNetX MNXR103369

39. D-alanine transaminase
   D-Alanine + Pyridoxal 5'-phosphate => Pyridoxamine 5'-phosphate + Pyruvate  (cytosol)
   Genes: k141_112_8
   Rhea 28562, 28563; KEGG R01147; MetaNetX MNXR95697

40. 4-amino-2-methyl-5-phosphomethylpyrimidine synthetase
   5-amino-1-(5-phospho-D-ribosyl)imidazole + H2O + NAD+ => 4-Amino-2-methyl-5-phosphomethylpyrimidine + 2 Formate + 3 H+ + NADH  (cytosol)
   Genes: k141_101_16
   MetaNetX MNXR142626

41. Phosphomethylpyrimidine kinase, EC 2.7.4.7
   4-Amino-2-methyl-5-phosphomethylpyrimidine + ATP => 2-Methyl-4-amino-5-hydroxymethylpyrimidine diphosphate + ADP  (cytosol)
   Genes: k141_101_18 or k141_206_34
   MetaNetX MNXR143305

42. 5-amino-6-(5-phosphoribosylamino)uracil reductase, EC 1.1.1.193
   5-Amino-6-(5'-phosphoribosylamino)uracil + H+ + NADPH => 5-Amino-6-(5'-phosphoribitylamino)uracil + NADP+  (cytosol)
   Genes: k141_26_18
   Rhea 17845, 17846; KEGG R03458; MetaNetX MNXR95898

43. Pyrimidine phosphatase, EC 3.1.3.-, 3.1.3.104
   5-Amino-6-(5'-phosphoribitylamino)uracil + H2O => 4-(1-D-Ribitylamino)-5-aminouracil + Phosphate  (cytosol)
   Rhea 25197, 25198; KEGG R07280; MetaNetX MNXR96145

44. Riboflavin synthase, EC 2.5.1.78, 2.5.1.9
   4-(1-D-Ribitylamino)-5-aminouracil + 3,4-dihydroxy-2-butanone 4-phosphate => 6,7-Dimethyl-8-(1-D-ribityl)lumazine + 2 H2O + Phosphate  (cytosol)
   KEGG R04457; MetaNetX MNXR97501

45. Riboflavin synthase, EC 2.5.1.9
   2 6,7-Dimethyl-8-(1-D-ribityl)lumazine => 4-(1-D-Ribitylamino)-5-aminouracil + Riboflavin C17H20N4O6  (cytosol)
   Rhea 20772, 20773; KEGG R00066; MetaNetX MNXR103430

46. Riboflavin kinase, EC 2.7.1.26
   ATP + Riboflavin C17H20N4O6 => ADP + FMN C17H19N4O9P + H+  (cytosol)
   Genes: k141_151_85
   Rhea 14357, 14358; KEGG R00549; MetaNetX MNXR103429

47. FMN adenylyltransferase, EC 2.7.7.2
   ATP + FMN C17H19N4O9P + H+ => FAD + Diphosphate  (cytosol)
   Genes: k141_151_85
   Rhea 17237, 17238; KEGG R00161; MetaNetX MNXR95501

48. FMN reductase, EC 1.5.1.-, 1.5.1.38, 1.5.1.39
   FMN C17H19N4O9P + H+ + NADPH => Reduced FMN + NADP+  (cytosol)
   Rhea 21624, 21625; KEGG R05706; MetaNetX MNXR99597

49. L-aspartate oxidase
   L-Aspartate + Ubiquinone-8 => H+ + Iminoaspartate + Ubiquinol-8  (cytosol)
   Genes: k141_118_52
   Rhea 28683, 28684; MetaNetX MNXR96091

50. L-aspartate oxidase, EC 1.5.99
   L-Aspartate + Fumarate => H+ + Iminoaspartate + Succinate  (cytosol)
   Genes: k141_118_52
   Rhea 30043, 30044; MetaNetX MNXR96093

51. L-aspartate oxidase, EC 1.4.3.16
   L-Aspartate + O2 => Hydrogen peroxide + H+ + Iminoaspartate  (cytosol)
   Genes: k141_118_52
   Rhea 25876, 25877; KEGG R00481; MetaNetX MNXR96094

52. 3,4-Dihydroxy-2-butanone-4-phosphate synthase, EC 4.1.99.12
   D-Ribulose 5-phosphate => 3,4-dihydroxy-2-butanone 4-phosphate + Formate  (cytosol)
   KEGG R07281; MetaNetX MNXR97178

53. 1-Deoxy-D-xylulose kinase, EC 2.7.1
   ATP + 1-deoxy-D-xylulose => ADP + 1-deoxy-D-xylulose 5-phosphate + H+  (cytosol)
   Genes: k141_61_9
   Rhea 27990, 27991; MetaNetX MNXR97832

54. Erythrose 4-phosphate dehydrogenase, EC 1.2.1.72
   D-Erythrose 4-phosphate + H2O + NAD+ <=> 4-Phospho-D-erythronate + 2 H+ + NADH  (cytosol)
   Genes: k141_118_65
   Rhea 12056, 12057; KEGG R01825; MetaNetX MNXR97842

55. Erythronate 4-phosphate (4per) dehydrogenase, EC 1.1.1.290
   4-Phospho-D-erythronate + NAD+ <=> H+ + NADH + 2-Oxo-3-hydroxy-4-phosphobutanoate  (cytosol)
   Genes: k141_177_17
   Rhea 18829, 18830; KEGG R04210; MetaNetX MNXR102495

56. R01195
   Reduced ferredoxin + H+ + NADP+ => Oxidized ferredoxin + NADPH  (cytosol)
   Genes: k141_121_7

57. GDP diphosphokinase, EC 2.7.6.5
   ATP + GDP => AMP + H+ + Guanosine 3',5'-bis(diphosphate)  (cytosol)
   Genes: k141_118_22 or k141_59_15
   Rhea 28098, 28099; MetaNetX MNXR100088

58. Guanosine-3',5'-bis(diphosphate) 3'-diphosphatase, EC 3.1.7.2
   H2O + Guanosine 3',5'-bis(diphosphate) => GDP + Diphosphate  (cytosol)
   Genes: k141_118_22 or k141_59_15
   Rhea 14253, 14254; KEGG R00336; MetaNetX MNXR103109

59. Glutathione oxidoreductase, EC 1.8.1.7
   Oxidized glutathione + H+ + NADPH <=> 2 Reduced glutathione + NADP+  (cytosol)
   Genes: k141_151_92
   Rhea 11740, 11741; KEGG R00115; MetaNetX MNXR100098

60. Glutathione hydralase (periplasmic), EC 3.4.19.13
   Reduced glutathione + H2O => Cys Gly + L-Glutamate  (periplasm)
   Rhea 28807, 28808; KEGG R00494; MetaNetX MNXR100136

61. GTP cyclohydrolase I, EC 3.5.4.16
   GTP + H2O => 2-Amino-4-hydroxy-6-(erythro-1,2,3-trihydroxypropyl)dihydropteridine triphosphate + Formate + H+  (cytosol)
   Genes: k141_71_12
   Rhea 17473, 17474; KEGG R00424; MetaNetX MNXR100453

62. Dihydroneopterin triphosphate pyrophosphatase, EC 3.6.1.67
   2-Amino-4-hydroxy-6-(erythro-1,2,3-trihydroxypropyl)dihydropteridine triphosphate + H2O => Dihydroneopterin monophosphate + H+ + Diphosphate  (cytosol)
   Genes: k141_116_8 or k141_219_3 or k141_26_24 or k141_98_60
   Rhea 25302, 25303; KEGG R04638; MetaNetX MNXR97680

63. Dihydroneopterin monophosphate dephosphorylase, EC 3.6.1.-
   Dihydroneopterin monophosphate + H2O => Dihydroneopterin + Phosphate  (cytosol)
   Genes: k141_116_8 or k141_26_24 or k141_98_60
   Rhea 25306, 25307; KEGG R04621; MetaNetX MNXR126238

64. Dihydroneopterin aldolase reversible, EC 4.1.2.25
   Dihydroneopterin <=> 6-hydroxymethyl dihydropterin + Glycolaldehyde  (cytosol)
   Genes: k141_71_14
   Rhea 10540, 10541; KEGG R03504; MetaNetX MNXR125603

65. 6-hydroxymethyl-dihydropterin pyrophosphokinase, EC 2.7.6.3
   6-hydroxymethyl dihydropterin + ATP => 6-hydroxymethyl-dihydropterin pyrophosphate + AMP + H+  (cytosol)
   Genes: k141_71_14
   Rhea 11412, 11413; KEGG R03503; MetaNetX MNXR100694

66. GTP diphosphokinase, EC 2.7.6.5
   ATP + GTP => AMP + Guanosine 3'-diphosphate 5'-triphosphate + H+  (cytosol)
   Genes: k141_118_22 or k141_59_15
   Rhea 22088, 22089; KEGG R00429; MetaNetX MNXR100457

67. Guanosine 3'-diphosphate 5'-triphosphate 3'-diphosphatase, EC 3.1.7.2
   Guanosine 3'-diphosphate 5'-triphosphate + H2O => GTP + Diphosphate  (cytosol)
   Genes: k141_59_15
   Rhea 33055, 33056; MetaNetX MNXR100094

68. Guanosine-5'-triphosphate,3'-diphosphate diphosphatase, EC 3.6.1.11, 3.6.1.40
   Guanosine 3'-diphosphate 5'-triphosphate + H2O => H+ + Phosphate + Guanosine 3',5'-bis(diphosphate)  (cytosol)
   Genes: k141_112_21 or k141_189_6
   Rhea 13073, 13074; KEGG R03409; MetaNetX MNXR100099

69. Hydroxyethylthiazole kinase, EC 2.7.1.50
   4-Methyl-5-(2-hydroxyethyl)-thiazole + ATP => 4-Methyl-5-(2-phosphoethyl)-thiazole + ADP + H+  (cytosol)
   Genes: k141_101_15
   Rhea 24212, 24213; KEGG R04448; MetaNetX MNXR100611

70. Hydroxymethylpyrimidine kinase (ATP), EC 2.7.1.49
   4-Amino-5-hydroxymethyl-2-methylpyrimidine + ATP => 4-Amino-2-methyl-5-phosphomethylpyrimidine + ADP + H+  (cytosol)
   Genes: k141_101_18
   MetaNetX MNXR143164

71. Isochorismate synthase, EC 5.4.4.2
   Chorismate <=> Isochorismate  (cytosol)
   Rhea 18985, 18986; KEGG R01717; MetaNetX MNXR100784

72. Lipoyl-adenylate protein ligase
   Lipoyl-AMP => AMP + Lipoate (protein bound)  (cytosol)
   Genes: k141_58_45
   MetaNetX MNXR101080

73. L threonine kinase, EC 2.7.1.177
   ATP + L-Threonine => ADP + H+ + L-Threonine O-3-phosphate  (cytosol)
   Genes: k141_149_8 or k141_219_25
   Rhea 33707, 33708; KEGG R06531; MetaNetX MNXR101251

74. 3-methyl-2-oxobutanoate hydroxymethyltransferase, EC 2.1.2.11
   3-Methyl-2-oxobutanoate + H2O + 5,10-Methylenetetrahydrofolate => 2-Dehydropantoate + 5,6,7,8-Tetrahydrofolate  (cytosol)
   Rhea 11824, 11825; KEGG R01226; MetaNetX MNXR101702

75. 2-dehydropantoate 2-reductase, EC 1.1.1.169
   2-Dehydropantoate + H+ + NADPH => NADP+ + (R)-Pantoate  (cytosol)
   Genes: k141_130_39 or k141_130_40
   Rhea 16233, 16234; KEGG R02472; MetaNetX MNXR97779

76. Pantothenate synthase, EC 6.3.2.1
   Beta-Alanine + ATP + (R)-Pantoate => AMP + H+ + (R)-Pantothenate + Diphosphate  (cytosol)
   Genes: k141_154_5
   Rhea 10912, 10913; KEGG R02473; MetaNetX MNXR102345

77. Pantothenate kinase, EC 2.7.1.33
   ATP + (R)-Pantothenate => D-4'-Phosphopantothenate + ADP + H+  (cytosol)
   Genes: k141_58_102
   Rhea 16373, 16374; KEGG R03018; MetaNetX MNXR103050

78. NAD diphosphatase, EC 3.6.1.22, 3.6.1.9
   H2O + NAD+ => AMP + 2 H+ + NMN  (cytosol)
   Genes: k141_104_8 or k141_58_40
   Rhea 11800, 11801; KEGG R00103; MetaNetX MNXR101861

79. Nicotinamide-nucleotide adenylyltransferase, EC 2.7.7.1, 2.7.7.18
   ATP + H+ + NMN => NAD+ + Diphosphate  (cytosol)
   Genes: k141_112_11
   Rhea 21360, 21361; KEGG R00137; MetaNetX MNXR95841

80. NAD kinase, EC 2.7.1.23
   ATP + NAD+ => ADP + H+ + NADP+  (cytosol)
   Genes: k141_60_45
   Rhea 18629, 18630; KEGG R00104; MetaNetX MNXR101882

81. NAD nucleosidase, EC 3.2.2.5, 3.2.2.6, 3.5.1.-
   H2O + NAD+ => ADPribose + H+ + Nicotinamide  (cytosol)
   Rhea 16301, 16302; KEGG R00102; MetaNetX MNXR101888

82. NAD synthase (nh3), EC 6.3.1.5, 6.3.5.1
   ATP + Deamino-NAD+ + Ammonium => AMP + H+ + NAD+ + Diphosphate  (cytosol)
   Genes: k141_206_14
   Rhea 21188, 21189; KEGG R00189; MetaNetX MNXR101897

83. Nicotinic acid mononucleotide pyrophosphorylase, EC 6.3.4.21
   ATP + H2O + Nicotinate + 5-Phospho-alpha-D-ribose 1-diphosphate => ADP + Nicotinate D-ribonucleotide + Phosphate + Diphosphate  (cytosol)
   Genes: k141_98_204
   Rhea 36163, 36164; KEGG R01724; MetaNetX MNXR101909

84. PDBL_3
   Dihydroxyacetone phosphate + L-Glutamine + D-Ribulose 5-phosphate => L-Glutamate + 3 H2O + H+ + Phosphate + Pyridoxal 5'-phosphate  (cytosol)
   Genes: k141_36_3 and k141_36_4

85. PDBL_4
   Dihydroxyacetone phosphate + L-Glutamine + Alpha-D-Ribose 5-phosphate => L-Glutamate + 3 H2O + H+ + Phosphate + Pyridoxal 5'-phosphate  (cytosol)
   Genes: k141_36_3 and k141_36_4

86. Phosphopantothenoylcysteine decarboxylase, EC 4.1.1.36
   N-((R)-4-Phosphopantothenoyl)-L-cysteine + H+ => CO2 + Pantetheine 4'-phosphate  (cytosol)
   Rhea 16793, 16794; KEGG R03269; MetaNetX MNXR103098

87. Pantetheine-phosphate adenylyltransferase, EC 2.7.7.3
   ATP + H+ + Pantetheine 4'-phosphate => Dephospho-CoA + Diphosphate  (cytosol)
   Genes: k141_112_48 or k141_98_192
   Rhea 19801, 19802; KEGG R03035; MetaNetX MNXR95892

88. Dephospho-CoA kinase, EC 2.7.1.24
   ATP + Dephospho-CoA => ADP + CoA + H+  (cytosol)
   Genes: k141_112_48
   Rhea 18245, 18246; KEGG R00130; MetaNetX MNXR97762

89. Pyridoxine kinase, EC 2.7.1.35
   ATP + Pyridoxine => ADP + H+ + Pyridoxine 5'-phosphate  (cytosol)
   Genes: k141_206_34
   Rhea 25108, 25109; KEGG R01909; MetaNetX MNXR103362

90. Pyridoxine 5'-phosphate oxidase, EC 1.4.3.5
   O2 + Pyridoxine 5'-phosphate => Hydrogen peroxide + Pyridoxal 5'-phosphate  (cytosol)
   Rhea 15149, 15150; KEGG R00278; MetaNetX MNXR102438

91. O-succinylbenzoate-CoA synthase, EC 4.2.1.113
   2-Succinyl-6-hydroxy-2,4-cyclohexadiene-1-carboxylate => H2O + O-Succinylbenzoate  (cytosol)
   Rhea 10196, 10197; KEGG R04031; MetaNetX MNXR108605

92. O-succinylbenzoate-CoA ligase, EC 6.2.1.26
   ATP + CoA + O-Succinylbenzoate => AMP + Diphosphate + O-Succinylbenzoyl-CoA  (cytosol)
   Genes: k141_144_46
   Rhea 17009, 17010; KEGG R04030; MetaNetX MNXR104612

93. Naphthoate synthase, EC 4.1.3.36
   O-Succinylbenzoyl-CoA => CoA + 1,4-Dihydroxy-2-naphthoate  (cytosol)
   Rhea 15525, 15526; KEGG R04150; MetaNetX MNXR102012

94. Tyrosine lyase, EC 4.1.99.19
   S-Adenosyl-L-methionine + NADPH + L-Tyrosine => P-Cresol + 5'-Deoxyadenosine + Dehydroglycine + H+ + L-Methionine + NADP+  (cytosol)
   Genes: k141_60_32
   Rhea 26361, 26362; MetaNetX MNXR104993

95. 5'-deoxyadenosine nuclosidase
   5'-Deoxyadenosine + H2O => 5'-deoxyribose + Adenine  (cytosol)
   Genes: k141_98_163
   Rhea 29859, 29860; MetaNetX MNXR95069

96. Uroporphyrinogen-III synthase, EC 4.2.1.75
   Hydroxymethylbilane => H2O + Uroporphyrinogen III  (cytosol)
   Rhea 18965, 18966; KEGG R03165; MetaNetX MNXR105139

97. Uroporphyrinogen decarboxylase (uroporphyrinogen III), EC 4.1.1.37
   4 H+ + Uroporphyrinogen III => 4 CO2 + Coproporphyrinogen III  (cytosol)
   Rhea 19865, 19866; KEGG R03197; MetaNetX MNXR105140

98. Coproporphyrinogen oxidase (O2 required), EC 1.3.3.3
   Coproporphyrinogen III + 2 H+ + O2 => 2 CO2 + 2 H2O + Protoporphyrinogen IX  (cytosol)
   Genes: k141_114_5
   Rhea 18257, 18258; KEGG R03220; MetaNetX MNXR96880

99. Protoporphyrinogen oxidase (aerobic), EC 1.3.3.4
   1.5 O2 + Protoporphyrinogen IX => 3 H2O + Protoporphyrin  (cytosol)
   MetaNetX MNXR103128

100. Ferrochelatase, EC 4.99.1.1
   Fe2+ + Protoporphyrin => 2 H+ + Protoheme  (cytosol)
   Rhea 22584, 22585; KEGG R00310; MetaNetX MNXR99471

101. Oxygen Independent coproporphyrinogen-III oxidase, EC 1.3.98.3, 1.3.99.22
   2 S-Adenosyl-L-methionine + Coproporphyrinogen III => 2 CO2 + 2 5'-Deoxyadenosine + 2 L-Methionine + Protoporphyrinogen IX  (cytosol)
   Genes: k141_114_5
   Rhea 15425, 15426; KEGG R06895; MetaNetX MNXR96881

102. 4-Hydroxy-L-threonine kinase, EC 2.7.1
   4-Hydroxy-L-threonine + ATP => ADP + H+ + O-Phospho-4-hydroxy-L-threonine  (cytosol)
   Rhea 28787, 28788; MetaNetX MNXR95023

103. 4-Hydroxy-L-threonine synthase, EC 4.2.3.1
   H2O + O-Phospho-4-hydroxy-L-threonine => 4-Hydroxy-L-threonine + Phosphate  (cytosol)
   Genes: k141_112_7
   Rhea 30659, 30660; KEGG R05086; MetaNetX MNXR95024